One subsystem of AGORA2 Helicobacter pylori Hp P 23, a genome-scale metabolic model of Helicobacter pylori Hp P 23, version 2.01: 12 reactions and 12 genes.
Reactions are grouped by the subsystem they have in other AGORA2 strains.

1. 5-Hydroxyisourate amidohydrolase
   5-Hydroxyisourate + H2O ⇌ 5-Hydroxy-2-oxo-4-ureido-2,5-dihydro-1H-imidazole-5-carboxylate + H+  (cytoplasm)
   Genes: WP_000924850.1 or AYS43_RS03165 or WP_000406735.1 or AYS43_RS04470

2. Adenosine Deaminase, EC 3.5.4.4
   Adenosine + H2O + H+ → Inosine + Ammonium  (cytoplasm)
   Genes: WP_001901582.1
   Rhea 24411; KEGG R01560; MetaNetX MNXR95432

3. Purine-Nucleoside Phosphorylase (Inosine), EC 2.4.2.1, 2.4.2.15
   Inosine + phosphate ⇌ Hypoxanthine + alpha-D-Ribose 1-phosphate  (cytoplasm)
   Genes: AYS43_RS02545 or WP_000725437.1 or WP_000187648.1 or WP_000405979.1
   Rhea 27649; KEGG R01863; MetaNetX MNXR103347

4. Purine-Nucleoside Phosphorylase (Deoxyinosine), EC 2.4.2.1, 2.4.2.4
   Deoxyinosine + phosphate ⇌ 2-Deoxy-D-ribose 1-phosphate + Hypoxanthine  (cytoplasm)
   Genes: AYS43_RS02545 or WP_000187648.1 or WP_000725437.1
   Rhea 27753; KEGG R02748; MetaNetX MNXR103348

5. Purine-Nucleoside Phosphorylase (Deoxyadenosine), EC 2.4.2.1
   2-deoxyadenosine + phosphate ⇌ 2-Deoxy-D-ribose 1-phosphate + Adenine  (cytoplasm)
   Genes: AYS43_RS02545 or WP_000187648.1 or WP_000725437.1
   Rhea 27745; KEGG R02557; MetaNetX MNXR103344

6. Purine-Nucleoside Phosphorylase (Deoxyguanosine), EC 2.4.2.1, 2.4.2.4
   Deoxyguanosine + phosphate ⇌ 2-Deoxy-D-ribose 1-phosphate + Guanine  (cytoplasm)
   Genes: AYS43_RS02545 or WP_000725437.1 or WP_000187648.1
   Rhea 27741; KEGG R01969; MetaNetX MNXR103346

7. Guanine Deaminase, EC 3.5.4.3
   Guanine + H2O + H+ → Ammonium + Xanthine  (cytoplasm)
   Genes: WP_001901582.1
   Rhea 14668; KEGG R01676; MetaNetX MNXR100464

8. Xanthine phosphoribosyltransferase, reversible, EC 2.4.2.22, 2.4.2.8
   Diphosphate + Xanthosine 5-phosphate ⇌ 5-Phospho-alpha-D-ribose 1-diphosphate + Xanthine  (cytoplasm)
   Genes: AYS43_RS05210
   MetaNetX MNXR70076

9. Purine-Nucleoside Phosphorylase (Guanosine), EC 2.4.2.1, 2.4.2.15
   Guanosine + phosphate ⇌ Guanine + alpha-D-Ribose 1-phosphate  (cytoplasm)
   Genes: AYS43_RS02545 or WP_000187648.1 or WP_000725437.1 or WP_000405979.1
   Rhea 13236; KEGG R02147; MetaNetX MNXR103345

10. Purine nucleoside:orthophosphate ribosyltransferase
   Nebularine + phosphate ⇌ Purine + alpha-D-Ribose 1-phosphate  (cytoplasm)
   Genes: WP_000725437.1 or WP_000187648.1

11. 5-Ureido-4-imidazole carboxylate hydrolase
   5-Ureido-4-imidazole carboxylate + H2O + 2 H+ ⇌ 4-Amino-5-imidazolecarboxylic acid + CO2 + Ammonium  (cytoplasm)
   Genes: WP_000827198.1 or AYS43_RS00885

12. Ureidoglycine aminohydrolase, EC 3.5.3.26
   H2O + Ureidoglycine ⇌ Ammonium + (-)-Ureidoglycolate  (cytoplasm)
   Genes: WP_000827198.1 or AYS43_RS00885
   MetaNetX MNXR84385

Genes: WP_000924850.1, AYS43_RS03165, WP_000406735.1, AYS43_RS04470, WP_001901582.1, WP_000725437.1, WP_000187648.1, AYS43_RS02545, WP_000405979.1, WP_000827198.1, AYS43_RS00885, AYS43_RS05210

Subsystem: Purine catabolism